modelCM (egreen18/LrGG_GEM): Methylglyoxal Metabolism
Organism: an organism or community that the file does not name
4 reactions and 7 genes.
The model file names no subsystems; reactions are grouped by the subsystem or pathway that their identifiers have in BiGG, VMH, KEGG or MetaCyc, so a group may be only a fragment of its pathway.

reaction | equation | compartment | EC | gene rule | PMID
R_MGSA: Methylglyoxal synthase | Dihydroxyacetone phosphate => Phosphate + Methylglyoxal | cytosol | 4.2.3.3 | lcl_NC_013198_1_prot_WP_005687280_1_1944 or unknown gene | -
R_ALR2: Aldose reductase (methylglyoxal) | H+ + NADPH + Methylglyoxal => NADP+ + Acetol | cytosol | 1.1.1.- | LGG_RS02905 or LGG_RS03505 or LGG_RS12565 | -
R_LGTHL: Lactoylglutathione lyase | Methylglyoxal + Reduced glutathione => (R)-S-Lactoylglutathione | cytosol | 4.4.1.5 | lcl_NC_013198_1_prot_WP_014569721_1_1702 | -
R_GLYOX: Hydroxyacylglutathione hydrolase | H2O + (R)-S-Lactoylglutathione => H+ + D-Lactate + Reduced glutathione | cytosol | 3.1.2.6 | lcl_NC_013198_1_prot_WP_014569667_1_1474 or lcl_NC_013198_1_prot_WP_024305740_1_2737 | -